Pathway: Valine, leucine and isoleucine biosynthesis - Lactobacillus helveticus R0052
KEGG pathway lhr00290
Organism: Lactobacillus helveticus R0052 (Prokaryotes > Bacteria > Bacilli > Lactobacillus)
Genes are placed on KEGG's reference pathway by orthology. The organism may not use every step.
Class: Metabolism > Amino acid metabolism

[Reactions]
  3-Methyl-2-oxobutanoic acid => L-Valine. L-Valine + 2-Oxoglutarate <=> 3-Methyl-2-oxobutanoic acid + L-Glutamate (R01214, EC 2.6.1.42). Catalysed by branched-chain amino acid aminotransferase: R0052_04375.
  (S)-3-Methyl-2-oxopentanoic acid => L-Isoleucine. L-Isoleucine + 2-Oxoglutarate <=> (S)-3-Methyl-2-oxopentanoic acid + L-Glutamate (R02199, EC 2.6.1.42). Catalysed by branched-chain amino acid aminotransferase: R0052_04375.
  L-Leucine <=> 4-Methyl-2-oxopentanoate. L-Leucine + 2-Oxoglutarate <=> 4-Methyl-2-oxopentanoate + L-Glutamate (R01090, EC 2.6.1.42). Catalysed by branched-chain amino acid aminotransferase: R0052_04375.
